One subsystem of 1930012.0 (lanl/friendlyNets), a genome-scale metabolic model of Christensenellaceae bacterium Phil1: 11 reactions and 9 genes.
The model file names no subsystems; reactions are grouped by the subsystem or pathway that their identifiers have in BiGG, VMH, KEGG or MetaCyc, so a group may be only a fragment of its pathway.

1. Shikimate:NADP+ 3-oxidoreductase, EC 1.1.1.25, 1.1.1.282
   Shikimate + NADP <-> 3-Dehydroshikimate + NADPH + H+  (cytosol)
   Genes: MCI7531161.1

2. Phosphoenolpyruvate:D-erythrose-4-phosphate C-(1-carboxyvinyl)transferase (phosphate hydrolysing, 2-carboxy-2-oxoethyl-forming), EC 2.5.1.54, 4.1.2.15
   H2O + Phosphoenolpyruvate + D-Erythrose4-phosphate -> Phosphate + DAHP  (cytosol)
   Genes: MCI7529960.1

3. 2-Dehydro-3-deoxy-D-arabino-heptonate 7-phosphate phosphate-lyase (cyclyzing), EC 4.2.3.4
   DAHP -> 5-Dehydroquinate + Phosphate  (cytosol)
   Genes: MCI7531159.1

4. 3-Dehydroquinate hydro-lyase, EC 4.2.1.10
   5-Dehydroquinate -> H2O + 3-Dehydroshikimate  (cytosol)
   Genes: MCI7530612.1 or MCI7529963.1

5. ATP:shikimate 3-phosphotransferase, EC 2.7.1.71
   ATP + Shikimate -> ADP + H+ + 3-phosphoshikimate  (cytosol)

6. Phosphoenolpyruvate:3-phosphoshikimate 5-O-(1-carboxyvinyl)-transferase, EC 2.5.1.19
   3-phosphoshikimate + Phosphoenolpyruvate <-> Phosphate + 5-O--1-Carboxyvinyl-3-phosphoshikimate  (cytosol)
   Genes: MCI7529962.1

7. 5-O-(1-Carboxyvinyl)-3-phosphoshikimate phosphate-lyase (chorismate-forming), EC 4.2.3.5
   5-O--1-Carboxyvinyl-3-phosphoshikimate -> Phosphate + Chorismate  (cytosol)
   Genes: MCI7531160.1

8. Chorismate pyruvatemutase, EC 5.4.99.5
   Chorismate -> Prephenate  (cytosol)
   Genes: MCI7530434.1

9. Prephenate:NAD+ oxidoreductase(decarboxylating), EC 1.3.1.12
   NAD + Prephenate -> NADH + p-hydroxyphenylpyruvate + CO2  (cytosol)
   Genes: MCI7529961.1 or MCI7529962.1

10. Prephenate:NADP+ oxidoreductase(decarboxylating), EC 1.3.1.13
   NADP + Prephenate -> NADPH + CO2 + p-hydroxyphenylpyruvate  (cytosol)
   Genes: MCI7529961.1

11. prephenate hydro-lyase (decarboxylating; phenylpyruvate-forming), EC 4.2.1.51, 4.2.1.91
   H+ + Prephenate -> Phenylpyruvate + H2O + CO2  (cytosol)
   Genes: MCI7530434.1

Subsystem: Phenylalanine, tyrosine and tryptophan biosynthesis